EMBL GEMs Alistipes obesi, a genome-scale metabolic model of Alistipes obesi: subsystems with one or two reactions
The model file names no subsystems; reactions are grouped by the subsystem or pathway that their identifiers have in BiGG, VMH, KEGG or MetaCyc, so a group may be only a fragment of its pathway.

Fatty Acid Degradation
1. Acyl-CoA dehydrogenase (butanoyl-CoA) (ACOAD1), EC 1.3.99.2
   Crotonoyl-CoA + H+ + NADH → Butanoyl-CoA + NAD+  (cytosol)
   Genes: WP_019129347.1
2. Acyl-CoA dehydrogenase (hexanoyl-CoA) (ACOAD2), EC 1.3.1.44
   H+ + Trans-Hex-2-enoyl-CoA + NADH → Hexanoyl-CoA (n-C6:0CoA) + NAD+  (cytosol)
   Genes: WP_019129347.1

Propanoate metabolism
1. Acetyl-CoA synthase (propionate) (ACS2), EC 6.2.1.17
   ATP + CoA + Propionate (n-C3:0) → AMP + Propanoyl-CoA + Diphosphate  (cytosol)

Nucleotides
1. Adenylate kinase (d form) (ADKd)
   DAMP + DATP ⇌ 2 DADP  (cytosol)
   Genes: WP_019130267.1

Purine metabolism (De novo)
1. Phosphoribosylaminoimidazole carboxylase  ATP dependent (AIRC1)
   5-amino-1-(5-phospho-D-ribosyl)imidazole + ATP + CO2 + H2O → 5-amino-1-(5-phospho-D-ribosyl)imidazole-4-carboxylate + ADP + 2 H+ + Phosphate  (cytosol)
   Genes: WP_026074880.1 and WP_026074881.1

IMP Biosynthesis
1. Phosphoribosylaminoimidazole carboxylase (AIRCr), EC 4.1.1.21
   5-amino-1-(5-phospho-D-ribosyl)imidazole + CO2 ⇌ 5-amino-1-(5-phospho-D-ribosyl)imidazole-4-carboxylate + H+  (cytosol)
   Genes: WP_026074881.1 or (WP_026074880.1 and WP_026074881.1)

Glycerolipid metabolism
1. Alcohol dehydrogenase  glycerol  NADP (ALCD19y), EC 1.1.1.72
   D-Glyceraldehyde + H+ + NADPH → Glycerol + NADP+  (cytosol)
   Genes: WP_019130910.1
2. D-Glyceraldehyde dehydrogenase (GLYALDDr), EC 1.2.1.3
   D-Glyceraldehyde + H2O + NAD+ → (R)-Glycerate + 2 H+ + NADH  (cytosol)
   Genes: WP_019129384.1

Tryptophan metabolism
1. Aldehyde dehydrogenase (indole-3-acetaldehyde, NAD) (ALDD20x), EC 1.2.1.3
   H2O + NAD+ + Indole 3 acetaldehyde → 2 H+ + NADH + Indole 3 acetate  (cytosol)
   Genes: WP_019129384.1

Starch metabolism
1. Amylose hydrolysis by alpha-1,4-amylase (AMYLe)
   199 H2O + Amylose (n=300 repeat units, alpha-1,4-glc) → 100 D-Glucose + 100 Maltose  (extracellular space)
   Genes: WP_019129968.1

Starch and sucrose metabolism
1. Beta-glucosidase (BGLA), EC 3.2.1.74
   H2O + Cellobiose → 2 D-Glucose  (cytosol)
   Genes: WP_026074872.1
2. Alpha glucosidase (MALT), EC 3.2.1.20
   H2O + Maltose → 2 D-Glucose  (cytosol)
   Genes: WP_019129625.1 or WP_019130105.1

Alternate Carbon and Nitrogen source, Amines and Polyamines Metabolism
1. CHOLINE-SULFATASE-RXN (CHOLSH), EC 3.1.6.6
   H2O + Choline sulfate → Choline + H+ + Sulfate  (cytosol)
   Genes: WP_019131223.1

Purine metabolism
1. Deoxyadenosine kinase (DADNK), EC 2.7.1.76
   ATP + Deoxyadenosine → ADP + DAMP + H+  (cytosol)
   Genes: WP_019131098.1
2. Deoxyguanosine kinase (DGNSK), EC 2.7.1.113, 2.7.1.145, 2.7.1.74
   ATP + Deoxyguanosine → ADP + DGMP + H+  (cytosol)
   Genes: WP_019131098.1

Lysine biosynthesis
1. Dihydrodipicolinate reductase (NADH) reversible (DHDPRx_r), EC 1.3.1.26
   2,3-Dihydrodipicolinate + H+ + NADH ⇌ NAD+ + 2,3,4,5-Tetrahydrodipicolinate  (cytosol)
   Genes: WP_081584202.1

Folate biosynthesis
1. Dihydroneopterin aldolase (DHNPA_1)
   Dihydroneopterin → Glycolaldehyde + 2 Amino 4 hydroxy 6 hydroxymethyl 7 8 dihydropteridine  (cytosol)
   Genes: folB [WP_019130322_1]
2. PABB, EC 2.6.1.85
   Chorismate + Ammonium → 4-amino-4-deoxychorismate + H2O  (cytosol)

UTP/CTP de novo Synthesis
1. DHORD3, EC 1.3.3.1
   (S)-Dihydroorotate + Menaquinone 6 ⇌ Orotate + Menaquinol 6  (cytosol)
   Genes: WP_034780783.1

Riboflavin metabolism
1. GTP cyclohydrolase II (GTPCII)
   GTP + 3 H2O → Formate + 2 H+ + Diphosphate + 2 5 Diamino 6 hydroxy 4 5 phosphoribosylamino pyrimidine  (cytosol)
   Genes: FMF02_RS12385 [WP_019129438_1]
2. Diaminohydroxyphosphoribosylaminopyrimidine deaminase (DHPPDA)
   H+ + H2O + 2 5 Diamino 6 hydroxy 4 5 phosphoribosylamino pyrimidine → 5-Amino-6-(5'-phosphoribosylamino)uracil + Ammonium  (cytosol)

Pyrimidine catabolism
1. Dihydrouracil dehydrogenase (NADP) (DURAD), EC 1.3.1.2
   5,6-dihydrouracil + NADP+ ⇌ H+ + NADPH + Uracil  (cytosol)
   Genes: WP_019131502.1

Phosphate and sulfur
1. FMN dependent monooxygenase  isethionate (FDMO6_1)
   O2 + Flavin mononucleotide reduced + Isethionate → FMN + Glycolaldehyde + H+ + H2O + Sulfite  (cytosol)

Energy Metabolism
1. Quinon:iron(III) oxidoreductase (FERIRDe)
   2 Fe3+ [extracellular space] + Ubiquinol [cytosol] → 2 Fe2+ [extracellular space] + 2 H+ [extracellular space] + Ubiquinone [cytosol]
2. NAD:FAD oxidoreductase (NADFADOR)
   FADH2 + 2 NAD+ + Ferredoxin (reduced form 4:2) ⇌ FAD + 2 NADH + Ferredoxin (oxidized form 4:2)  (cytosol)
   Genes: WP_019129345.1 and FMF02_RS13175 [WP_019129346_1]

Membrane bioenergetics
1. FMN reductase  NADPH dependent (FMNRy)
   FMN + H+ + NADPH → NADP+ + Flavin mononucleotide reduced  (cytosol)
   Genes: WP_019131621.1

Respiratory chain
1. FRDO, EC 1.18.1.2
   NADP+ + Reduced ferredoxin ⇌ H+ + NADPH + Oxidized ferredoxin  (cytosol)
   Genes: FMF02_RS09275 [WP_019130038_1] and WP_019130039.1

Glycine, serine and threonine metabolism
1. Glycine-cleavage complex (GCCa), EC 1.4.4.2
   Glycine + H+ + Lipoylprotein → CO2 + S Aminomethyldihydrolipoylprotein  (cytosol)
   Genes: WP_019130295.1

One carbon pool by folate
1. Glycine cleavage complex (GCCb), EC 2.1.2.10
   5,6,7,8-Tetrahydrofolate + S Aminomethyldihydrolipoylprotein → 5,10-Methylenetetrahydrofolate + Ammonium + Dihydrolipolprotein  (cytosol)
   Genes: WP_019131605.1

Glucan Metabolism
1. Glucan hydrolysis by beta-1,4- and beta-1,3 glucosidase (GLS)
   3 H2O + Beta-1,3/1,4-glucan (Barley, n=4, Glc beta1->3,4 Glc) → 4 D-Glucose  (cytosol)
   Genes: WP_026074872.1
2. Glucan hydrolysis by beta-1,4- and beta-1,3 glucosidase (GLS2)
   5 H2O + Beta-1,3/1,4-glucan (Barley, n=6, Glc beta1->3,4 Glc) → 6 D-Glucose  (cytosol)
   Genes: WP_026074872.1

Putative Transporters
1. 4-aminobutyrate/glutamate antiport (GLUABUTt7)
   4-Aminobutanoate [cytosol] + L-Glutamate [extracellular space] ⇌ L-Glutamate [cytosol] + 4-Aminobutanoate [extracellular space]
   Genes: WP_019130023.1

Glycogen Metabolism
1. Glycogen hydrolysis by samylases (GLYCOe)
   1124 H2O + Glycogen (n=1500 repeat units) (glc alpha 1,4/6 glc) → 750 D-Glucose + 375 Maltose  (extracellular space)
   Genes: WP_019129968.1

Glyoxylate and dicarboxylate metabolism
1. Glycolate oxidase (GLYCTO1), EC 1.1.3.15
   Glycolate + O2 → Glyoxylate + Hydrogen peroxide  (cytosol)

Tyrosine metabolism
1. 2-hydroxyhepta-2,4-diene-1,7-dioate isomerase (HHDDI)
   2-Hydroxyhepta-2-4-dienedioate ⇌ 2-Oxohept-3-ene-1,7-dioate  (cytosol)
   Genes: FMF02_RS06815 [WP_019130528_1]
2. 2-oxo-hept-3-ene-1,7-dioate hydratase (OHEDH), EC 4.2.1.-
   H2O + 2-Oxohept-3-ene-1,7-dioate → 2,4-Dihydroxyhept-2-enedioate  (cytosol)

Citrate cycle (TCA cycle)
1. Isocitrate dehydrogenase (NAD) (ICDHx), EC 1.1.1.41
   Isocitrate + NAD+ ⇌ 2-Oxoglutarate + CO2 + NADH  (cytosol)

Amino acids and related molecules
1. Imidazole glycerol 3 phosphate synthase (IG3PS_1), EC 2.4.2.-, 4.1.3.-, 4.3.2.
   L-Glutamine + 5-[(5-phospho-1-deoxyribulos-1-ylamino)methylideneamino]-1-(5-phosphoribosyl)imidazole-4-carboxamide → 5-Amino-1-(5-Phospho-D-ribosyl)imidazole-4-carboxamide + D-erythro-1-(Imidazol-4-yl)glycerol 3-phosphate + L-Glutamate + 2 H+  (cytosol)
   Genes: WP_019130061.1
2. Phosphoribosyl AMP cyclohydrolase (PRAMPC_1), EC 3.5.4.19
   H+ + H2O + 1-(5-Phosphoribosyl)-AMP → 1-(5-Phosphoribosyl)-5-[(5-phosphoribosylamino)methylideneamino]imidazole-4-carboxamide  (cytosol)
   Genes: WP_019130062.1

Lipids
1. B-ketoacyl synthetase (n-C14:0) (KAS2), EC 2.3.1.41
   Acetyl-CoA + 17 H+ + 6 Malonyl-CoA + 12 NADPH → 6 CO2 + 7 CoA + 5 H2O + 12 NADP+ + Tetradecanoate (n-C14:0)  (cytosol)
   Genes: WP_019131263.1 and fabF [WP_026075030_1]

Fatty acid elongation
1. B-ketoacyl synthetase (palmitate, n-C16:0) (KAS8), EC 2.3.1.85
   Acetyl-CoA + 20 H+ + 7 Malonyl-CoA + 14 NADPH → 7 CO2 + 8 CoA + 6 H2O + Hexadecanoate (n-C16:0) + 14 NADP+  (cytosol)
   Genes: WP_019131263.1 and fabF [WP_026075030_1]

Laminarine Metabolism
1. Laminaribiase (LMN2)
   H2O + Laminaribiose → 2 D-Glucose  (cytosol)
   Genes: WP_026074872.1

Terpenoid backbone biosynthesis
1. 2C-methyl-D-erythritol 2,4 cyclodiphosphate dehydratase (MECDPDH_syn)
   2-C-methyl-D-erythritol 2,4-cyclodiphosphate + NADPH → 1-hydroxy-2-methyl-2-(E)-butenyl 4-diphosphate + H2O + NADP+  (cytosol)
   Genes: WP_019130491.1

Carbohydrates and related molecules
1. Maltodextrin glucosidase  dextrin (MLTG6)
   2 H2O + Dextrin → 2 D-Glucose  (cytosol)
   Genes: WP_019130105.1

Biomass and maintenance functions
1. Nucleoside-triphosphatase (ATP) (NTP1), EC 3.6.4.9
   ATP + H2O → ADP + H+ + Phosphate  (cytosol)
   Genes: WP_019130496.1 or ftsH [WP_019130964_1] or WP_026074810.1
2. ATP maintenance requirement (ATPM), EC 3.6.1.15, 3.6.1.3, 3.6.1.5
   ATP + H2O → ADP + H+ + Phosphate  (cytosol)
   Genes: none (spontaneous)

Valine, leucine and isoleucine degradation
1. 2-oxoisovalerate dehydrogenase (acylating; 4-methyl-2-oxopentaoate) (OIVD1r), EC 1.2.1.25
   4-Methyl-2-oxopentanoate + CoA + NAD+ → CO2 + NADH + Isovaleryl-CoA  (cytosol)

Gluconeogenesis
1. Pyruvate dehydrogenase (lipoamide) (PDHa), EC 1.2.4.1
   H+ + Pyruvate + Lipoamide → CO2 + S-Acetyldihydrolipoamide  (cytosol)
   Genes: WP_019129369.1
2. Pyruvate dehydrogenase (dihydrolipoamide) reversible (PDHbr), EC 2.3.1.12
   CoA + S-Acetyldihydrolipoamide ⇌ Acetyl-CoA + Dihydrolipoamide  (cytosol)

CoA Biosynthesis
1. 4'-Phosphopantothenate:L-cysteine ligase (PPNCL3), EC 6.3.2.5
   D-4'-Phosphopantothenate + ATP + L-Cysteine → N-((R)-4-Phosphopantothenoyl)-L-cysteine + AMP + H+ + Diphosphate  (cytosol)

Redox Metabolism
1. Peroxidase (multiple substrates) (PRDX), EC 1.11.1.7
   Hydrogen peroxide + Methanol → Formaldehyde + 2 H2O  (cytosol)

Vitamin B6 metabolism
1. Pyridoxine oxidase (PYDXNO), EC 1.4.3.5
   O2 + Pyridoxine → Hydrogen peroxide + Pyridoxal  (cytosol)

Pyridoxine Metabolism
1. Pyridoxal oxidase (PYDXO), EC 1.4.3.5
   2 Hydrogen peroxide + Pyridoxamine → 2 H2O + Ammonium + 0.5 O2 + Pyridoxal  (cytosol)

Pentose and glucuronate interconversions
1. Ribitol transport in via proton symporter (Rbtt2)
   H+ [extracellular space] + Ribitol [extracellular space] → H+ [cytosol] + Ribitol [cytosol]
2. Ribitol dehydrogenase (RBTDG), EC 1.1.1.56
   NAD+ + Ribitol ⇌ H+ + NADH + D-Ribulose  (cytosol)
   Genes: WP_019129301.1

Secondary transporters
1. D sorbitol transport in via proton symport (SBTt2)
   H+ [extracellular space] + D-Sorbitol [extracellular space] → H+ [cytosol] + D-Sorbitol [cytosol]
   Genes: WP_019130815.1

Oxidoreduction of electron transfer metabolites
1. Succinyl-coA reductase (NADPH) (SSCOARy), EC 1.2.1.76
   H+ + NADPH + Succinyl-CoA ⇌ CoA + NADP+ + Succinic semialdehyde  (cytosol)

Lipopolysaccharide biosynthesis
1. DTDP-4-dehydrorhamnose reductase (TDPDRRr), EC 1.1.1.133
   DTDP-L-rhamnose + NADP+ ⇌ DTDP-4-dehydro-6-deoxy-L-mannose + H+ + NADPH  (cytosol)
   Genes: WP_026074729.1

Cofactor and Prosthetic Group Metabolism
1. Hydrogen peroxide reductase (thioredoxin) (THIORDXi), EC 1.11.1.16
   Hydrogen peroxide + Reduced thioredoxin → 2 H2O + Oxidized thioredoxin  (cytosol)
   Genes: (bcp [WP_019129392_1] and WP_019130165.1) or (bcp [WP_019129392_1] and WP_019131344.1) or (bcp [WP_019129392_1] and WP_081584210.1)

Xylan Metabolism
1. Exo-xylosidase (XYLOS2)
   2 H2O + Xylotriose ⇌ 3 D-Xylose  (cytosol)
   Genes: WP_026074872.1
2. Exo-xylosidase (XYLOS3)
   H2O + Xylobiose ⇌ 2 D-Xylose  (cytosol)
   Genes: WP_026074872.1